Tyrosine, Tryptophan, and Phenylalanine Metabolism in an organism or community that the file does not name
Subsystem of E. coli iJR904 (bioasp/meneco-pp), a genome-scale metabolic model of an organism or community that the file does not name. It holds 21 reactions.
The model file names no subsystems; reactions are grouped by the subsystem or pathway that their identifiers have in BiGG, VMH, KEGG or MetaCyc, so a group may be only a fragment of its pathway.

1. 3-deoxy-D-arabino-heptulosonate 7-phosphate synthetase, EC 2.5.1.54
   D-Erythrose 4-phosphate + H2O + Phosphoenolpyruvate -> Phosphate + 2-Dehydro-3-deoxy-D-arabino-heptonate 7-phosphate  (cytosol)

2. 3-dehydroquinate synthase, EC 4.2.3.4
   2-Dehydro-3-deoxy-D-arabino-heptonate 7-phosphate -> Phosphate + 3-Dehydroquinate  (cytosol)

3. 3-dehydroquinate dehydratase, irreversible, EC 4.2.1.10
   3-Dehydroquinate -> H2O + 3-Dehydroshikimate  (cytosol)

4. Shikimate dehydrogenase, EC 1.1.1.25, 1.1.1.282
   3-Dehydroshikimate + H+ + Nicotinamide adenine dinucleotide phosphate - reduced <-> Shikimate + Nicotinamide adenine dinucleotide phosphate  (cytosol)

5. Shikimate kinase, EC 2.7.1.71
   ATP C10H12N5O13P3 + Shikimate -> ADP C10H12N5O10P2 + H+ + Shikimate 5-phosphate  (cytosol)

6. 3-phosphoshikimate 1-carboxyvinyltransferase, EC 2.5.1.19
   Phosphoenolpyruvate + Shikimate 5-phosphate <-> Phosphate + 5-O-(1-Carboxyvinyl)-3-phosphoshikimate  (cytosol)

7. Chorismate synthase, EC 4.2.3.5
   5-O-(1-Carboxyvinyl)-3-phosphoshikimate -> Phosphate + Chorismate  (cytosol)

8. Anthranilate synthase, EC 4.1.3.27
   Chorismate + gln-L -> Pyruvate + H+ + glu-L + Anthranilate  (cytosol)

9. Acetyl-CoA:anthranilate acetyltransferase
   Acetyl-CoA + Anthranilate -> N-Acetylanthranilate + Coenzyme A  (cytosol)

10. Anthranilate phosphoribosyltransferase, EC 2.4.2.18
   Anthranilate + 5-Phospho-alpha-D-ribose 1-diphosphate -> N-(5-Phospho-D-ribosyl)anthranilate + Diphosphate  (cytosol)

11. Phosphoribosylanthranilate isomerase (irreversible), EC 5.3.1.24
   N-(5-Phospho-D-ribosyl)anthranilate -> 1-(2-Carboxyphenylamino)-1-deoxy-D-ribulose 5-phosphate  (cytosol)

12. Indole-3-glycerol-phosphate synthase, EC 4.1.1.48
   1-(2-Carboxyphenylamino)-1-deoxy-D-ribulose 5-phosphate + H+ -> CO2 + C'-(3-Indolyl)-glycerol 3-phosphate + H2O  (cytosol)

13. Tryptophan synthase (indoleglycerol phosphate), EC 4.2.1.20
   C'-(3-Indolyl)-glycerol 3-phosphate + ser-L -> trp-L + H2O + Glyceraldehyde 3-phosphate  (cytosol)

14. Tryptophanase (L-tryptophan), EC 4.1.99.1
   H2O + trp-L <-> Pyruvate + Indole + Ammonium  (cytosol)

15. Tryptophan synthase (indole), EC 4.2.1.122, 4.2.1.20
   Indole + ser-L -> trp-L + H2O  (cytosol)

16. Tryptophan synthase (indoleglycerol phosphate), EC 4.1.2.8, 4.2.1.20
   C'-(3-Indolyl)-glycerol 3-phosphate -> Indole + Glyceraldehyde 3-phosphate  (cytosol)

17. Phenylalanine transaminase, EC 2.6.1.1, 2.6.1.5, 2.6.1.57
   2-Oxoglutarate + phe-L <-> glu-L + Phenylpyruvate  (cytosol)

18. Chorismate mutase, EC 5.4.99.5
   Chorismate -> Prephenate  (cytosol)

19. Prephenate dehydrogenase, EC 1.3.1.12
   Nicotinamide adenine dinucleotide + Prephenate -> CO2 + Nicotinamide adenine dinucleotide - reduced + 3-(4-Hydroxyphenyl)pyruvate  (cytosol)

20. Prephenate dehydratase, EC 4.2.1.51, 4.2.1.91
   H+ + Prephenate -> CO2 + Phenylpyruvate + H2O  (cytosol)

21. Phospho-L-tyrosine phosphatase (periplasmic)
   H2O + Phosphotyrosine -> tyr-L + Phosphate  (periplasm)